A KEGG organism pathway
Organism: Castellaniella ginsengisoli (Prokaryotes > Bacteria > Betaproteobacteria > Castellaniella) (part 2 of 2)
Derived from the reference map by orthology, which does not show that the pathway is active here.

Further reactions
- Glycine <=> Ammonia. Glycine + Tetrahydrofolate + NAD+ <=> 5,10-Methylenetetrahydrofolate + Ammonia + CO2 + NADH + H+ (R01221, EC 1.4.1.27). Catalysed by glycine cleavage system P protein (glycine dehydrogenase): gcvP (ABRZ00_08710); dihydrolipoyl dehydrogenase: lpdA (ABRZ00_09730), lpdA (ABRZ00_11440), lpdA (ABRZ00_12340), ABRZ00_12380; glycine cleavage system T protein (aminomethyltransferase): gcvT (ABRZ00_08700); glycine cleavage system H protein: gcvH (ABRZ00_08705).
- Demethylmenaquinol <=> Menaquinol. Demethylmenaquinol + S-Adenosyl-L-methionine <=> Menaquinol + S-Adenosyl-L-homocysteine (R09736, EC 2.1.1.163). Catalysed by demethylmenaquinone methyltransferase / 2-methoxy-6-polyprenyl-1,4-benzoquinol methylase: ubiE.
- 3,4-Dihydroxy-L-phenylalanine <=> 4,5-seco-Dopa. 3,4-Dihydroxy-L-phenylalanine + Oxygen <=> 4,5-seco-Dopa (R08836, EC 1.13.11.-). Catalysed by 4,5-DOPA dioxygenase extradiol: ygiD (ABRZ00_01455).
- D-Mannose 6-phosphate <=> D-Mannose 1-phosphate (R01818, EC 5.4.2.8). Catalysed by phosphomannomutase / phosphoglucomutase: ABRZ00_07860.
- Anthraniloyl-CoA <=> 2-Methylquinolin-4-ol. Anthraniloyl-CoA + 2 Malonyl-CoA <=> 2-Methylquinolin-4-ol + 3 CO2 + 3 CoA (R12049, EC 2.3.1.-). Catalysed by acyl carrier protein: acpP (ABRZ00_01975).
- Indoleglycerol phosphate <=> Indole. Indoleglycerol phosphate <=> Indole + D-Glyceraldehyde 3-phosphate (R02340, EC 4.2.1.20). Catalysed by tryptophan synthase alpha chain: trpA; tryptophan synthase beta chain: trpB.
- L-Methionine <=> S-Adenosyl-L-methionine. Orthophosphate + Diphosphate + S-Adenosyl-L-methionine <=> ATP + L-Methionine + H2O (R00177, EC 2.5.1.6). Catalysed by S-adenosylmethionine synthetase: metK (ABRZ00_04180).
- Amylose <=> Starch (R02110, EC 2.4.1.18). Catalysed by 1,4-alpha-glucan branching enzyme: glgB (ABRZ00_11245).
- Starch <=> Maltodextrin. Starch + n H2O <=> (n+1) Maltodextrin (R11261, EC 3.2.1.68). Catalysed by isoamylase: glgX (ABRZ00_11250).
- Prephenate <=> L-Arogenate. Oxaloacetate + L-Arogenate <=> L-Aspartate + Prephenate (R01731, EC 2.6.1.57). Catalysed by aromatic-amino-acid transaminase: ABRZ00_11290.
- L-Arogenate <=> L-Phenylalanine. L-Arogenate <=> L-Phenylalanine + H2O + CO2 (R00691, EC 4.2.1.51). Catalysed by chorismate mutase / prephenate dehydratase: pheA.
- L-Glutamate + L-Cysteine => gamma-L-Glutamyl-L-cysteine. ATP + L-Glutamate + L-Cysteine <=> ADP + Orthophosphate + gamma-L-Glutamyl-L-cysteine (R00894, EC 6.3.2.2). Catalysed by glutamate---cysteine ligase: gshA (ABRZ00_06380).
- trans,trans-Farnesyl diphosphate <=> di-trans,poly-cis-Undecaprenyl diphosphate. trans,trans-Farnesyl diphosphate + 8 Isopentenyl diphosphate <=> di-trans,poly-cis-Undecaprenyl diphosphate + 8 Diphosphate (R06447, EC 2.5.1.31). Catalysed by undecaprenyl diphosphate synthase: uppS (ABRZ00_12280).
- trans,trans-Farnesyl diphosphate <=> all-trans-Octaprenyl diphosphate. trans,trans-Farnesyl diphosphate + 5 Isopentenyl diphosphate <=> all-trans-Octaprenyl diphosphate + 5 Diphosphate (R09248, EC 2.5.1.90). Catalysed by octaprenyl-diphosphate synthase: ispB (ABRZ00_03360).
- S-Farnesyl protein <=> Protein C-terminal S-farnesyl-L-cysteine. S-Farnesyl protein + H2O <=> Protein C-terminal S-farnesyl-L-cysteine + Peptide (R09845, EC 3.4.24.84). Catalysed by STE24 endopeptidase: ABRZ00_00925.
- Acyl-carrier protein + Malonyl-CoA <=> Malonyl-[acyl-carrier protein]. Malonyl-CoA + Acyl-carrier protein <=> CoA + Malonyl-[acyl-carrier protein] (R01626, EC 2.3.1.39). Catalysed by [acyl-carrier-protein] S-malonyltransferase: fabD (ABRZ00_01985).
- Acetyl-CoA <=> Malonyl-CoA. ATP + Acetyl-CoA + HCO3- <=> ADP + Orthophosphate + Malonyl-CoA (R00742, EC 6.4.1.2). Catalysed by acetyl-CoA carboxylase, biotin carboxylase subunit: accC (ABRZ00_06660); acetyl-CoA carboxylase carboxyl transferase subunit alpha: ABRZ00_02430; acetyl-CoA carboxylase carboxyl transferase subunit beta: accD (ABRZ00_02035); acetyl-CoA carboxylase biotin carboxyl carrier protein: accB (ABRZ00_06655); acetyl-CoA/propionyl-CoA/long-chain acyl-CoA carboxylase, biotin carboxylase, biotin carboxyl carrier protein: ABRZ00_09400.
- Acetaldehyde <=> Acetate. Acetaldehyde + NAD+ + H2O <=> Acetate + NADH + H+ (R00710, EC 1.2.1.3). Catalysed by aldehyde dehydrogenase (NAD+): ABRZ00_04975.
- Acetate <=> Acetyl-CoA. ATP + Acetate + CoA <=> AMP + Diphosphate + Acetyl-CoA (R00235, EC 6.2.1.1). Catalysed by acetyl-CoA synthetase: acs (ABRZ00_01820), ABRZ00_02655, acs (ABRZ00_13180).
- Propanoyl-CoA + Acetyl-CoA <=> 2-Methylacetoacetyl-CoA. Propanoyl-CoA + Acetyl-CoA <=> CoA + 2-Methylacetoacetyl-CoA (R00927, EC 2.3.1.16). Catalysed by acetyl-CoA acyltransferase: ABRZ00_05190, ABRZ00_05960.
- Acetaldehyde <=> Acetate. Acetaldehyde + NADP+ + H2O <=> Acetate + NADPH + H+ (R00711, EC 1.2.1.-). Catalysed by aldehyde dehydrogenase: ABRZ00_13775.
- Malonyl-CoA <=> Dodecanoyl-[acyl-carrier protein]. Malonyl-CoA + Acetyl-CoA <=> Dodecanoyl-[acyl-carrier protein] (R11671). Catalysed by 3-oxoacyl-[acyl-carrier protein] reductase: fabG (ABRZ00_01980), fabG (ABRZ00_04885), ABRZ00_04980, ABRZ00_10105; enoyl-[acyl-carrier protein] reductase I: fabI (ABRZ00_06810); [acyl-carrier-protein] S-malonyltransferase: fabD.
- Pyruvate <=> Phosphoenolpyruvate. ATP + Pyruvate + H2O <=> AMP + Phosphoenolpyruvate + Orthophosphate (R00199, EC 2.7.9.2). Catalysed by pyruvate, water dikinase: ppsA (ABRZ00_12215).
- Pyruvate <=> Phosphoenolpyruvate. ATP + Pyruvate <=> ADP + Phosphoenolpyruvate (R00200, EC 2.7.1.40). Catalysed by pyruvate kinase: pyk (ABRZ00_05105), pyk (ABRZ00_10325).
- Pyruvate <=> Acetyl-CoA. Pyruvate + CoA + NAD+ <=> Acetyl-CoA + CO2 + NADH + H+ (R00209, EC 1.2.1.104). Catalysed by pyruvate dehydrogenase E1 component: aceE (ABRZ00_12350); dihydrolipoyl dehydrogenase: lpdA, ABRZ00_12380; pyruvate dehydrogenase E2 component (dihydrolipoyllysine-residue acetyltransferase): aceF (ABRZ00_12345).
- 4-Coumarate <=> 4-Hydroxystyrene. 4-Coumarate <=> 4-Hydroxystyrene + CO2 (R02952, EC 4.1.1.102). Catalysed by flavin prenyltransferase: ABRZ00_03895.
- (S)-4-Hydroxymandelate <=> 4-Hydroxyphenylglyoxylate. (S)-4-Hydroxymandelate + Oxygen <=> 4-Hydroxyphenylglyoxylate + Hydrogen peroxide (R06633, EC 1.1.3.46). Catalysed by 4-hydroxymandelate oxidase: ABRZ00_02295.
- L-Tyrosine <=> 3-(4-Hydroxyphenyl)pyruvate. L-Tyrosine + 2-Oxoglutarate <=> 3-(4-Hydroxyphenyl)pyruvate + L-Glutamate (R00734, EC 2.6.1.57, 2.6.1.9). Catalysed by histidinol-phosphate aminotransferase: hisC; aromatic-amino-acid transaminase: ABRZ00_11290.
- Dimethylallyl diphosphate <=> tRNA containing 6-isopentenyladenosine. Dimethylallyl diphosphate + tRNA adenine <=> Diphosphate + tRNA containing 6-isopentenyladenosine (R01122, EC 2.5.1.75). Catalysed by tRNA dimethylallyltransferase: miaA (ABRZ00_08765).
- Dimethylallyl diphosphate <=> 1-Hydroxy-2-methyl-2-butenyl 4-diphosphate. Dimethylallyl diphosphate + 2 Oxidized ferredoxin + H2O <=> 1-Hydroxy-2-methyl-2-butenyl 4-diphosphate + 2 Reduced ferredoxin + 2 H+ (R08210, EC 1.17.7.4). Catalysed by 4-hydroxy-3-methylbut-2-en-1-yl diphosphate reductase: ispH.
- Menaquinone <=> Menaquinol. Menaquinone + H+ + NADH <=> Menaquinol + NAD+ (R02964, EC 1.6.5.2). Catalysed by NAD(P)H dehydrogenase (quinone): wrbA (ABRZ00_01180).
- Isochorismate <=> (2S,3S)-2,3-Dihydro-2,3-dihydroxybenzoate. Isochorismate + H2O <=> (2S,3S)-2,3-Dihydro-2,3-dihydroxybenzoate + Pyruvate (R03037, EC 3.3.2.1). Catalysed by bifunctional isochorismate lyase / aryl carrier protein: ABRZ00_05820.
- (2S,3S)-2,3-Dihydro-2,3-dihydroxybenzoate <=> 2,3-Dihydroxybenzoate. (2S,3S)-2,3-Dihydro-2,3-dihydroxybenzoate + NAD+ <=> 2,3-Dihydroxybenzoate + NADH + H+ (R01505, EC 1.3.1.28). Catalysed by 2,3-dihydro-2,3-dihydroxybenzoate dehydrogenase: ABRZ00_05815.
- 2,3-Dihydroxybenzoate <=> Enterochelin. 6 ATP + 3 2,3-Dihydroxybenzoate + 3 L-Serine <=> Enterochelin + 6 AMP + 6 Diphosphate (R07644, EC 6.3.2.14). Catalysed by bifunctional isochorismate lyase / aryl carrier protein: ABRZ00_05820; 2,3-dihydroxybenzoate---[aryl-carrier protein] ligase: ABRZ00_05845; L-serine---[L-seryl-carrier protein] ligase: ABRZ00_05835.
- Phylloquinol <=> Phylloquinone. Phylloquinone + NADH + H+ <=> Phylloquinol + NAD+ (R03816, EC 1.6.5.2). Catalysed by NAD(P)H dehydrogenase (quinone): wrbA.
- 2-Oxoglutarate <=> Succinyl-CoA. 2-Oxoglutarate + CoA + NAD+ <=> Succinyl-CoA + CO2 + NADH + H+ (R08549, EC 1.2.1.105). Catalysed by 2-oxoglutarate dehydrogenase E1 component: ABRZ00_09720; dihydrolipoyl dehydrogenase: lpdA, ABRZ00_12380; 2-oxoglutarate dehydrogenase E2 component (dihydrolipoamide succinyltransferase): odhB (ABRZ00_09725).
- L-Glutamate <=> 2-Oxoglutarate. 2 L-Glutamate + NADP+ <=> L-Glutamine + 2-Oxoglutarate + NADPH + H+ (R00114, EC 1.4.1.13). Catalysed by glutamate synthase (NADPH) large chain: ABRZ00_05810; glutamate synthase (NADPH) small chain: ABRZ00_05805.
- L-Glutamate <=> L-Glutamyl 5-phosphate. ATP + L-Glutamate <=> ADP + L-Glutamyl 5-phosphate (R00239, EC 2.7.2.11). Catalysed by glutamate 5-kinase: proB (ABRZ00_06545).
- L-Glutamate <=> N-Acetyl-L-glutamate. Acetyl-CoA + L-Glutamate <=> CoA + N-Acetyl-L-glutamate (R00259, EC 2.3.1.1). Catalysed by glutamate N-acetyltransferase / amino-acid N-acetyltransferase: argJ (ABRZ00_06575); amino-acid N-acetyltransferase: argA (ABRZ00_10180).
- N-Acetyl-L-glutamate <=> N-Acetyl-L-glutamate 5-phosphate. ATP + N-Acetyl-L-glutamate <=> ADP + N-Acetyl-L-glutamate 5-phosphate (R02649, EC 2.7.2.8). Catalysed by acetylglutamate kinase: argB (ABRZ00_03630).
- L-Glutamate + L-Aspartate 4-semialdehyde <=> 2-Oxoglutarate + L-2,4-Diaminobutanoate (R06977, EC 2.6.1.76). Catalysed by diaminobutyrate-2-oxoglutarate transaminase: ectB (ABRZ00_00820).
- Uroporphyrinogen I <=> Coproporphyrinogen I. Uroporphyrinogen I <=> Coproporphyrinogen I + 4 CO2 (R04972, EC 4.1.1.37). Catalysed by uroporphyrinogen decarboxylase: hemE.
- Heme <=> Heme O. Heme + H2O + trans,trans-Farnesyl diphosphate <=> Heme O + Diphosphate (R07411, EC 2.5.1.141). Catalysed by heme o synthase: cyoE (ABRZ00_04465).
- Heme O <=> Heme A. Heme O + H2O + 2 Acceptor <=> Heme A + 2 Reduced acceptor (R07412, EC 1.17.99.9). Catalysed by heme a synthase: ABRZ00_04460.
- 3-Phospho-D-glycerate <=> 3-Phospho-D-glyceroyl phosphate. ATP + 3-Phospho-D-glycerate <=> ADP + 3-Phospho-D-glyceroyl phosphate (R01512, EC 2.7.2.3). Catalysed by phosphoglycerate kinase: ABRZ00_08605.
- 3-Phospho-D-glycerate <=> 3-Phosphonooxypyruvate. 3-Phospho-D-glycerate + NAD+ <=> 3-Phosphonooxypyruvate + NADH + H+ (R01513, EC 1.1.1.95). Catalysed by D-3-phosphoglycerate dehydrogenase / 2-oxoglutarate reductase: serA (ABRZ00_08275).
- L-Serine <=> Pyruvate. L-Serine <=> Pyruvate + Ammonia (R00220, EC 4.3.1.17, 4.3.1.19). Catalysed by L-serine dehydratase: ABRZ00_02935; threonine dehydratase: ilvA (ABRZ00_03530).
- L-Serine <=> O-Phospho-L-serine. O-Phospho-L-serine + H2O <=> L-Serine + Orthophosphate (R00582, EC 3.1.3.3). Catalysed by phosphoserine phosphatase: serB (ABRZ00_02290).
- O-Phospho-L-serine <=> 3-Phosphonooxypyruvate. O-Phospho-L-serine + 2-Oxoglutarate <=> 3-Phosphonooxypyruvate + L-Glutamate (R04173, EC 2.6.1.52). Catalysed by phosphoserine aminotransferase: serC (ABRZ00_01060).
- L-Cystathionine <=> L-Homocysteine. L-Cystathionine + H2O <=> L-Homocysteine + Ammonia + Pyruvate (R01286, EC 4.4.1.13). Catalysed by cysteine-S-conjugate beta-lyase: ABRZ00_04820.
- L-Homocysteine <=> L-Methionine. 5-Methyltetrahydrofolate + L-Homocysteine <=> Tetrahydrofolate + L-Methionine (R00946, EC 2.1.1.13). Catalysed by 5-methyltetrahydrofolate--homocysteine methyltransferase: metH (ABRZ00_03445).
- 2-(2'-Methylthio)ethylmalic acid <=> 3-(2'-Methylthio)ethylmalic acid (R08620, EC 4.2.1.170). Catalysed by 3-isopropylmalate/(R)-2-methylmalate dehydratase large subunit: leuC.
- 2-Oxo-5-methylthiopentanoic acid <=> Homomethionine. 2-Oxo-5-methylthiopentanoic acid + L-Amino acid <=> Homomethionine + 2-Oxo acid (R08622, EC 2.6.1.-). Catalysed by branched-chain amino acid aminotransferase: ABRZ00_09065.
- L-Homocysteine <=> L-Methionine. 5-Methyltetrahydropteroyltri-L-glutamate + L-Homocysteine <=> Tetrahydropteroyltri-L-glutamate + L-Methionine (R04405, EC 2.1.1.14). Catalysed by 5-methyltetrahydropteroyltriglutamate--homocysteine methyltransferase: metE (ABRZ00_13045).
- D-Glycerate <=> 2-Phospho-D-glycerate. D-Glycerate + ATP <=> 2-Phospho-D-glycerate + ADP (R08572, EC 2.7.1.165). Catalysed by glycerate 2-kinase: ABRZ00_05095.
- 2-Phospho-D-glycerate <=> Phosphoenolpyruvate. 2-Phospho-D-glycerate <=> Phosphoenolpyruvate + H2O (R00658, EC 4.2.1.11). Catalysed by enolase 1/2/3: eno (ABRZ00_01760).
- 2-Phospho-D-glycerate <=> 3-Phospho-D-glycerate (R01518, EC 5.4.2.11). Catalysed by 2,3-bisphosphoglycerate-dependent phosphoglycerate mutase: gpmA (ABRZ00_03655).
- Ammonia <=> L-Glutamine. L-Glutamine + H2O <=> L-Glutamate + Ammonia (R00256, EC 6.3.5.5). Catalysed by carbamoyl-phosphate synthase large subunit: carB, ABRZ00_11700; carbamoyl-phosphate synthase small subunit: carA.
- L-Proline <=> (S)-1-Pyrroline-5-carboxylate. L-Proline + NAD+ <=> (S)-1-Pyrroline-5-carboxylate + NADH + H+ (R01248, EC 1.5.1.2). Catalysed by pyrroline-5-carboxylate reductase: proC (ABRZ00_11965).
- L-Proline <=> (S)-1-Pyrroline-5-carboxylate. L-Proline + NADP+ <=> (S)-1-Pyrroline-5-carboxylate + NADPH + H+ (R01251, EC 1.5.1.2). Catalysed by pyrroline-5-carboxylate reductase: proC.
- L-Proline <=> (S)-1-Pyrroline-5-carboxylate. L-Proline + Quinone <=> (S)-1-Pyrroline-5-carboxylate + Hydroquinone (R01253, EC 1.5.5.2). Catalysed by RHH-type transcriptional regulator, proline utilization regulon repressor / proline dehydrogenase / delta 1-pyrroline-5-carboxylate dehydrogenase: putA (ABRZ00_11060).
- ATP + Glycerol <=> ADP + sn-Glycerol 3-phosphate (R00847, EC 2.7.1.30). Catalysed by glycerol kinase: glpK (ABRZ00_10535).
- Links D-Glyceraldehyde and D-Glycerate. D-Glyceraldehyde + NAD+ + H2O <=> D-Glycerate + NADH + H+ (R01752, EC 1.2.1.3). Catalysed by aldehyde dehydrogenase (NAD+): ABRZ00_04975.
- CDP-diacylglycerol <=> Phosphatidylserine. CDP-diacylglycerol + L-Serine <=> CMP + Phosphatidylserine (R01800, EC 2.7.8.8). Catalysed by CDP-diacylglycerol---serine O-phosphatidyltransferase: pssA (ABRZ00_09280).
- Phosphatidylserine <=> Phosphatidylethanolamine. Phosphatidylserine <=> Phosphatidylethanolamine + CO2 (R02055, EC 4.1.1.65). Catalysed by phosphatidylserine decarboxylase: ABRZ00_09275.
- Phosphatidate <=> CDP-diacylglycerol. CTP + Phosphatidate <=> Diphosphate + CDP-diacylglycerol (R01799, EC 2.7.7.41). Catalysed by phosphatidate cytidylyltransferase: ABRZ00_12275.
- Phosphatidate <=> 1-Acyl-sn-glycerol 3-phosphate. Phosphatidate + CoA <=> 1-Acyl-sn-glycerol 3-phosphate + Acyl-CoA (R02241, EC 2.3.1.51). Catalysed by 1-acyl-sn-glycerol-3-phosphate acyltransferase: ABRZ00_06615, ABRZ00_07750.
- 1,2-Diacyl-sn-glycerol <=> Phosphatidate. ATP + 1,2-Diacyl-sn-glycerol <=> ADP + Phosphatidate (R02240, EC 2.7.1.107). Catalysed by diacylglycerol kinase (ATP): ABRZ00_07285.
- ADP <=> ATP. ATP + NDP <=> ADP + Nucleoside triphosphate (R00331, EC 2.7.4.6). Catalysed by nucleoside-diphosphate kinase: ndk (ABRZ00_13875).
- L-Glutamate 5-semialdehyde <=> L-Glutamyl 5-phosphate. L-Glutamate 5-semialdehyde + Orthophosphate + NADP+ <=> L-Glutamyl 5-phosphate + NADPH + H+ (R03313, EC 1.2.1.41). Catalysed by glutamate-5-semialdehyde dehydrogenase: ABRZ00_01720.
- N-Acetyl-L-glutamate 5-semialdehyde <=> N-Acetyl-L-glutamate 5-phosphate. N-Acetyl-L-glutamate 5-semialdehyde + Orthophosphate + NADP+ <=> N-Acetyl-L-glutamate 5-phosphate + NADPH + H+ (R03443, EC 1.2.1.38). Catalysed by N-acetyl-gamma-glutamyl-phosphate reductase: argC (ABRZ00_06745).
- L-Ornithine <=> L-Proline. L-Ornithine <=> L-Proline + Ammonia (R00671, EC 4.3.1.12). Catalysed by ornithine cyclodeaminase: ABRZ00_10080.
- sn-Glycerol 3-phosphate <=> Glycerone phosphate. sn-Glycerol 3-phosphate + NAD+ <=> Glycerone phosphate + NADH + H+ (R00842, EC 1.1.1.94). Catalysed by glycerol-3-phosphate dehydrogenase (NAD(P)+): ABRZ00_03675.
- sn-Glycerol 3-phosphate <=> Glycerone phosphate. sn-Glycerol 3-phosphate + NADP+ <=> Glycerone phosphate + NADPH + H+ (R00844, EC 1.1.1.94). Catalysed by glycerol-3-phosphate dehydrogenase (NAD(P)+): ABRZ00_03675.
- sn-Glycerol 3-phosphate <=> Glycerone phosphate. sn-Glycerol 3-phosphate + FAD <=> Glycerone phosphate + FADH2 (R00848, EC 1.1.5.3). Catalysed by glycerol-3-phosphate dehydrogenase: ABRZ00_10575.
- sn-Glycerol 3-phosphate <=> 1-Acyl-sn-glycerol 3-phosphate. Acyl phosphate + sn-Glycerol 3-phosphate <=> 1-Acyl-sn-glycerol 3-phosphate + Orthophosphate (R12241, EC 2.3.1.275). Catalysed by acyl phosphate:glycerol-3-phosphate acyltransferase: plsY (ABRZ00_13505).
- D-Ribulose 5-phosphate <=> D-Xylulose 5-phosphate (R01529, EC 5.1.3.1). Catalysed by ribulose-phosphate 3-epimerase: rpe (ABRZ00_07100).
- 2-Polyprenyl-6-methoxyphenol <=> 2-Polyprenyl-6-methoxy-1,4-benzoquinone. 2-Polyprenyl-6-methoxyphenol + Oxygen <=> 2-Polyprenyl-6-methoxy-1,4-benzoquinone + H2O (R08773, EC 1.14.13.-). Catalysed by 2-octaprenyl-6-methoxyphenol hydroxylase: ABRZ00_09035.
- 2-Polyprenyl-6-methoxy-1,4-benzoquinone <=> 2-Polyprenyl-3-methyl-6-methoxy-1,4-benzoquinone. 2-Polyprenyl-6-methoxy-1,4-benzoquinone + S-Adenosyl-L-methionine <=> 2-Polyprenyl-3-methyl-6-methoxy-1,4-benzoquinone + S-Adenosyl-L-homocysteine (R08774). Catalysed by demethylmenaquinone methyltransferase / 2-methoxy-6-polyprenyl-1,4-benzoquinol methylase: ubiE.
- 2-Polyprenyl-3-methyl-6-methoxy-1,4-benzoquinone <=> 2-Polyprenyl-3-methyl-5-hydroxy-6-methoxy-1,4-benzoquinone. 2-Polyprenyl-3-methyl-6-methoxy-1,4-benzoquinone + Reduced acceptor + Oxygen <=> 2-Polyprenyl-3-methyl-5-hydroxy-6-methoxy-1,4-benzoquinone + Acceptor + H2O (R08775, EC 1.14.13.-). Catalysed by 3-demethoxyubiquinol 3-hydroxylase: coq7.
- D-Fructose 1,6-bisphosphate <=> Glycerone phosphate + D-Glyceraldehyde 3-phosphate (R01068, EC 4.1.2.13). Catalysed by fructose-bisphosphate aldolase, class II: fba (ABRZ00_08850).
- D-Glyceraldehyde 3-phosphate <=> Glycerone phosphate (R01015, EC 5.3.1.1). Catalysed by triosephosphate isomerase (TIM): tpiA (ABRZ00_09340).
- D-Glyceraldehyde 3-phosphate <=> 3-Phospho-D-glyceroyl phosphate. D-Glyceraldehyde 3-phosphate + Orthophosphate + NAD+ <=> 3-Phospho-D-glyceroyl phosphate + NADH + H+ (R01061, EC 1.2.1.12). Catalysed by glyceraldehyde 3-phosphate dehydrogenase (phosphorylating): gap (ABRZ00_08600).
- D-Glyceraldehyde 3-phosphate + D-Fructose 6-phosphate <=> D-Erythrose 4-phosphate + D-Xylulose 5-phosphate. D-Fructose 6-phosphate + D-Glyceraldehyde 3-phosphate <=> D-Erythrose 4-phosphate + D-Xylulose 5-phosphate (R01067, EC 2.2.1.1). Catalysed by transketolase: tkt (ABRZ00_08595).
- D-Glyceraldehyde 3-phosphate + Sedoheptulose 7-phosphate <=> D-Xylulose 5-phosphate + D-Ribose 5-phosphate. Sedoheptulose 7-phosphate + D-Glyceraldehyde 3-phosphate <=> D-Ribose 5-phosphate + D-Xylulose 5-phosphate (R01641, EC 2.2.1.1). Catalysed by transketolase: tkt.
- D-Ribose 5-phosphate <=> 5-Phospho-alpha-D-ribose 1-diphosphate. ATP + D-Ribose 5-phosphate <=> AMP + 5-Phospho-alpha-D-ribose 1-diphosphate (R01049, EC 2.7.6.1). Catalysed by ribose-phosphate pyrophosphokinase: ABRZ00_07900.
- D-Ribose 5-phosphate <=> D-Ribulose 5-phosphate (R01056, EC 5.3.1.6). Catalysed by ribose 5-phosphate isomerase A: rpiA (ABRZ00_10155).
- D-Glyceraldehyde 3-phosphate + Sedoheptulose 7-phosphate <=> D-Erythrose 4-phosphate + D-Fructose 6-phosphate. Sedoheptulose 7-phosphate + D-Glyceraldehyde 3-phosphate <=> D-Erythrose 4-phosphate + D-Fructose 6-phosphate (R08575, EC 2.2.1.2). Catalysed by transaldolase: tal (ABRZ00_02795).
- D-Fructose 6-phosphate <=> D-Fructose 1,6-bisphosphate. D-Fructose 1,6-bisphosphate + H2O <=> D-Fructose 6-phosphate + Orthophosphate (R00762, EC 3.1.3.11). Catalysed by fructose-1,6-bisphosphatase I: ABRZ00_10370.
- L-2-Aminoadipate <=> 2-Oxoadipate. L-2-Aminoadipate + 2-Oxoglutarate <=> 2-Oxoadipate + L-Glutamate (R01939, EC 2.6.1.39). Catalysed by 2-aminoadipate transaminase: ABRZ00_04525.
- 2-Oxoadipate <=> Glutaryl-CoA. 2-Oxoadipate + CoA + NAD+ <=> Glutaryl-CoA + CO2 + NADH + H+ (R01933, EC 1.2.1.-). Catalysed by dihydrolipoyl dehydrogenase: lpdA, ABRZ00_12380; 2-oxoglutarate dehydrogenase E2 component (dihydrolipoamide succinyltransferase): odhB.
- Glutaryl-CoA <=> Crotonoyl-CoA. Glutaryl-CoA + Electron-transferring flavoprotein <=> Crotonoyl-CoA + Reduced electron-transferring flavoprotein + CO2 (R02488, EC 1.3.8.6). Catalysed by glutaryl-CoA dehydrogenase: ABRZ00_09785.
- Indole <=> L-Tryptophan. L-Serine + Indole <=> L-Tryptophan + H2O (R00674, EC 4.2.1.20). Catalysed by tryptophan synthase alpha chain: trpA; tryptophan synthase beta chain: trpB.
- meso-2,6-Diaminoheptanedioate <=> L-2-Amino-6-oxoheptanedioate. meso-2,6-Diaminoheptanedioate + NADP+ + H2O <=> L-2-Amino-6-oxoheptanedioate + Ammonia + NADPH + H+ (R02755, EC 1.4.1.16). Catalysed by diaminopimelate dehydrogenase: ABRZ00_01090.
- L-Arginine <=> Urea + L-Ornithine. L-Arginine + H2O <=> L-Ornithine + Urea (R00551, EC 3.5.3.1). Catalysed by arginase: rocF (ABRZ00_00105).
- L-Arginine <=> Agmatine. L-Arginine <=> Agmatine + CO2 (R00566, EC 4.1.1.19). Catalysed by arginine decarboxylase: ABRZ00_08685.
- Propanoyl-CoA <=> (S)-Methylmalonyl-CoA. ATP + Propanoyl-CoA + HCO3- <=> ADP + Orthophosphate + (S)-Methylmalonyl-CoA (R01859, EC 6.4.1.3). Catalysed by acetyl-CoA/propionyl-CoA/long-chain acyl-CoA carboxylase, biotin carboxylase, biotin carboxyl carrier protein: ABRZ00_09400.
- Prephenate <=> 3-(4-Hydroxyphenyl)pyruvate. Prephenate + NAD+ <=> 3-(4-Hydroxyphenyl)pyruvate + CO2 + NADH + H+ (R01728, EC 1.3.1.12). Catalysed by prephenate dehydrogenase: ABRZ00_01045.
- Isocitrate <=> Oxalosuccinate. Isocitrate + NADP+ <=> Oxalosuccinate + NADPH + H+ (R01899, EC 1.1.1.42). Catalysed by isocitrate dehydrogenase: icd (ABRZ00_01240).
- Oxalosuccinate <=> 2-Oxoglutarate. Oxalosuccinate <=> 2-Oxoglutarate + CO2 (R00268, EC 1.1.1.42). Catalysed by isocitrate dehydrogenase: icd.
- (S)-Malate <=> Fumarate. (S)-Malate <=> Fumarate + H2O (R01082, EC 4.2.1.2). Catalysed by fumarate hydratase, class II: fumC (ABRZ00_12010).
- D-Glucose 1-phosphate <=> alpha-D-Glucose 6-phosphate (R00959, EC 5.4.2.2). Catalysed by phosphomannomutase / phosphoglucomutase: ABRZ00_07860.
- alpha-D-Glucose 6-phosphate <=> beta-D-Glucose 6-phosphate (R02739, EC 5.3.1.9). Catalysed by glucose-6-phosphate isomerase: pgi (ABRZ00_05975).
- 6-Phospho-D-gluconate <=> D-Ribulose 5-phosphate. 6-Phospho-D-gluconate + NADP+ <=> D-Ribulose 5-phosphate + CO2 + NADPH + H+ (R01528, EC 1.1.1.44). Catalysed by 6-phosphogluconate dehydrogenase: gnd (ABRZ00_02490).
- 6-Phospho-D-gluconate <=> D-Ribulose 5-phosphate. 6-Phospho-D-gluconate + NAD+ <=> D-Ribulose 5-phosphate + CO2 + NADH + H+ (R10221, EC 1.1.1.343). Catalysed by 6-phosphogluconate dehydrogenase: gnd.
- alpha-D-Glucose 6-phosphate <=> beta-D-Fructose 6-phosphate (R02740, EC 5.3.1.9). Catalysed by glucose-6-phosphate isomerase: pgi.
- alpha-D-Glucose 6-phosphate <=> D-Fructose 6-phosphate (R13199, EC 5.3.1.9). Catalysed by glucose-6-phosphate isomerase: pgi.
- D-Glucose 1-phosphate <=> D-Glucose 6-phosphate (R08639, EC 5.4.2.2). Catalysed by phosphomannomutase / phosphoglucomutase: ABRZ00_07860.
- D-Gluconic acid <=> 6-Phospho-D-gluconate. ATP + D-Gluconic acid <=> ADP + 6-Phospho-D-gluconate (R01737, EC 2.7.1.12). Catalysed by gluconokinase: ABRZ00_04935.
- D-Glucose <=> D-Glucono-1,5-lactone. D-Glucose + Ubiquinone <=> D-Glucono-1,5-lactone + Ubiquinol (R06620, EC 1.1.5.2). Catalysed by quinoprotein glucose dehydrogenase: ABRZ00_11205.
- D-Glucose 6-phosphate <=> D-Fructose 6-phosphate (R00771, EC 5.3.1.9). Catalysed by glucose-6-phosphate isomerase: pgi.
- 1D-myo-Inositol 3-phosphate <=> myo-Inositol. 1D-myo-Inositol 3-phosphate + H2O <=> myo-Inositol + Orthophosphate (R01187, EC 3.1.3.25). Catalysed by myo-inositol-1(or 4)-monophosphatase: ABRZ00_02465, ABRZ00_07655.
- L-Homoserine <=> O-Succinyl-L-homoserine. Succinyl-CoA + L-Homoserine <=> CoA + O-Succinyl-L-homoserine (R01777, EC 2.3.1.46). Catalysed by homoserine O-acetyltransferase/O-succinyltransferase: ABRZ00_06395.
- Succinate <=> Succinyl-CoA. ATP + Succinate + CoA <=> ADP + Orthophosphate + Succinyl-CoA (R00405, EC 6.2.1.5). Catalysed by succinyl-CoA synthetase alpha subunit: sucD (ABRZ00_13030); succinyl-CoA synthetase beta subunit: sucC (ABRZ00_13035).
- Succinate <=> Fumarate. Quinone + Succinate <=> Hydroquinone + Fumarate (R02164, EC 1.3.5.1). Catalysed by succinate dehydrogenase flavoprotein subunit: sdhA (ABRZ00_09595); succinate dehydrogenase iron-sulfur subunit: ABRZ00_09600; succinate dehydrogenase cytochrome b subunit: sdhC (ABRZ00_09585); succinate dehydrogenase membrane anchor subunit: sdhD (ABRZ00_09590).
- L-Threonine <=> 2-Oxobutanoate. L-Threonine <=> 2-Oxobutanoate + Ammonia (R00996, EC 4.3.1.19). Catalysed by threonine dehydratase: ilvA.
- Penicillin <=> Penicilloic acid. Penicillin + H2O <=> Penicilloic acid (R06363, EC 3.5.2.6). Catalysed by beta-lactamase class A: bla (ABRZ00_01365).
- Fe-coproporphyrin III <=> Coproporphyrin III. Fe-coproporphyrin III + 2 H+ <=> Coproporphyrin III + Fe2+ (R11329, EC 4.99.1.9). Catalysed by protoporphyrin/coproporphyrin ferrochelatase: hemH.
- Aminofructose 6-phosphate <=> Iminoerythrose 4-phosphate. Aminofructose 6-phosphate + D-Ribose 5-phosphate <=> Iminoerythrose 4-phosphate + Sedoheptulose 7-phosphate (R06590, EC 2.2.1.1). Catalysed by transketolase: tkt.
- AMP <=> ADP. ATP + AMP <=> 2 ADP (R00127, EC 2.7.4.3). Catalysed by adenylate kinase: adk (ABRZ00_10985).
- IMP <=> 1-(5'-Phosphoribosyl)-5-formamido-4-imidazolecarboxamide. IMP + H2O <=> 1-(5'-Phosphoribosyl)-5-formamido-4-imidazolecarboxamide (R01127, EC 3.5.4.10). Catalysed by phosphoribosylaminoimidazolecarboxamide formyltransferase / IMP cyclohydrolase: purH (ABRZ00_09020).
- IMP <=> Xanthosine 5'-phosphate. IMP + NAD+ + H2O <=> Xanthosine 5'-phosphate + NADH + H+ (R01130, EC 1.1.1.205). Catalysed by IMP dehydrogenase: guaB (ABRZ00_11465).
- Xanthosine 5'-phosphate <=> Xanthosine. Xanthosine 5'-phosphate + H2O <=> Xanthosine + Orthophosphate (R02719, EC 3.1.3.5). Catalysed by 5'/3'-nucleotidase: surE (ABRZ00_13500).
- L-Asparagine <=> L-Aspartate. L-Asparagine + H2O <=> L-Aspartate + Ammonia (R00485, EC 3.5.1.1). Catalysed by L-asparaginase: ABRZ00_03845.
- Sulfate <=> Adenylyl sulfate. ATP + Sulfate <=> Diphosphate + Adenylyl sulfate (R00529, EC 2.7.7.4). Catalysed by sulfate adenylyltransferase subunit 1: ABRZ00_03825; sulfate adenylyltransferase subunit 2: cysD (ABRZ00_03830).
- L-Asparagine <=> L-Aspartate. ATP + L-Aspartate + L-Glutamine + H2O <=> AMP + Diphosphate + L-Asparagine + L-Glutamate (R00578, EC 6.3.5.4). Catalysed by asparagine synthase (glutamine-hydrolysing): asnB (ABRZ00_06155), asnB (ABRZ00_06180).
- Ethanol <=> Acetaldehyde. Ethanol + NAD+ <=> Acetaldehyde + NADH + H+ (R00754, EC 1.1.1.1). Catalysed by S-(hydroxymethyl)glutathione dehydrogenase / alcohol dehydrogenase: ABRZ00_08040.
- 5-Phosphoribosylamine <=> 5-Phospho-alpha-D-ribose 1-diphosphate. 5-Phosphoribosylamine + Diphosphate + L-Glutamate <=> L-Glutamine + 5-Phospho-alpha-D-ribose 1-diphosphate + H2O (R01072, EC 2.4.2.14). Catalysed by amidophosphoribosyltransferase: purF (ABRZ00_12320).
- L-Leucine <=> 4-Methyl-2-oxopentanoate. L-Leucine + 2-Oxoglutarate <=> 4-Methyl-2-oxopentanoate + L-Glutamate (R01090, EC 2.6.1.42). Catalysed by branched-chain amino acid aminotransferase: ABRZ00_09065.
- alpha-D-Glucose <=> beta-D-Glucose (R01602, EC 5.1.3.3). Catalysed by aldose 1-epimerase: ABRZ00_03280.
- Apo-[acyl-carrier protein] <=> Acyl-carrier protein. CoA + Apo-[acyl-carrier protein] <=> Adenosine 3',5'-bisphosphate + Acyl-carrier protein (R01625, EC 2.7.8.7). Catalysed by holo-[acyl-carrier protein] synthase: acpS (ABRZ00_00915).
- (S)-3-Hydroxybutanoyl-CoA <=> Acetoacetyl-CoA. (S)-3-Hydroxybutanoyl-CoA + NAD+ <=> Acetoacetyl-CoA + NADH + H+ (R01975, EC 1.1.1.35). Catalysed by 3-hydroxyacyl-CoA dehydrogenase / enoyl-CoA hydratase / 3-hydroxybutyryl-CoA epimerase: ABRZ00_05555.
- N-Acetylornithine <=> N-Acetyl-L-glutamate 5-semialdehyde. N-Acetylornithine + 2-Oxoglutarate <=> N-Acetyl-L-glutamate 5-semialdehyde + L-Glutamate (R02283, EC 2.6.1.11). Catalysed by acetylornithine/N-succinyldiaminopimelate aminotransferase: ABRZ00_05120.
- (S)-3-Hydroxybutanoyl-CoA <=> Crotonoyl-CoA. (S)-3-Hydroxybutanoyl-CoA <=> Crotonoyl-CoA + H2O (R03026, EC 4.2.1.17). Catalysed by enoyl-CoA hydratase: ABRZ00_06890; 3-hydroxyacyl-CoA dehydrogenase / enoyl-CoA hydratase / 3-hydroxybutyryl-CoA epimerase: ABRZ00_05555.
- Links (S)-2-Methylbutanoyl-CoA and CoA. (S)-2-Methylbutanoyl-CoA + Enzyme N6-(dihydrolipoyl)lysine <=> CoA + [Dihydrolipoyllysine-residue (2-methylpropanoyl)transferase] S-(2-methylbutanoyl)dihydrolipoyllysine (R03174, EC 2.3.1.168). Catalysed by 2-oxoisovalerate dehydrogenase E2 component (dihydrolipoyl transacylase): ABRZ00_11435.
- 5-Phosphoribosylamine <=> 5'-Phosphoribosylglycinamide. ATP + 5-Phosphoribosylamine + Glycine <=> ADP + Orthophosphate + 5'-Phosphoribosylglycinamide (R04144, EC 6.3.4.13). Catalysed by phosphoribosylamine---glycine ligase: purD (ABRZ00_10350).
- 5'-Phosphoribosylglycinamide <=> 5'-Phosphoribosyl-N-formylglycinamide. 10-Formyltetrahydrofolate + 5'-Phosphoribosylglycinamide <=> Tetrahydrofolate + 5'-Phosphoribosyl-N-formylglycinamide (R04325, EC 2.1.2.2). Catalysed by phosphoribosylglycinamide formyltransferase 1: purN (ABRZ00_11120).
- 5'-Phosphoribosyl-N-formylglycinamide <=> 2-(Formamido)-N1-(5'-phosphoribosyl)acetamidine. ATP + 5'-Phosphoribosyl-N-formylglycinamide + L-Glutamine + H2O <=> ADP + Orthophosphate + 2-(Formamido)-N1-(5'-phosphoribosyl)acetamidine + L-Glutamate (R04463, EC 6.3.5.3). Catalysed by phosphoribosylformylglycinamidine synthase: purL (ABRZ00_11460).
- 2-(Formamido)-N1-(5'-phosphoribosyl)acetamidine <=> Aminoimidazole ribotide. ATP + 2-(Formamido)-N1-(5'-phosphoribosyl)acetamidine <=> ADP + Orthophosphate + Aminoimidazole ribotide (R04208, EC 6.3.3.1). Catalysed by phosphoribosylformylglycinamidine cyclo-ligase: purM (ABRZ00_08760).
- Aminoimidazole ribotide <=> 5-Carboxyamino-1-(5-phospho-D-ribosyl)imidazole. ATP + Aminoimidazole ribotide + HCO3- <=> ADP + Orthophosphate + 5-Carboxyamino-1-(5-phospho-D-ribosyl)imidazole (R07404, EC 6.3.4.18). Catalysed by 5-(carboxyamino)imidazole ribonucleotide synthase: ABRZ00_08865.
- 5-Carboxyamino-1-(5-phospho-D-ribosyl)imidazole <=> 1-(5-Phospho-D-ribosyl)-5-amino-4-imidazolecarboxylate (R07405, EC 5.4.99.18). Catalysed by 5-(carboxyamino)imidazole ribonucleotide mutase: purE (ABRZ00_08860).
- 1-(5-Phospho-D-ribosyl)-5-amino-4-imidazolecarboxylate <=> 1-(5'-Phosphoribosyl)-5-amino-4-(N-succinocarboxamide)-imidazole. ATP + 1-(5-Phospho-D-ribosyl)-5-amino-4-imidazolecarboxylate + L-Aspartate <=> ADP + Orthophosphate + 1-(5'-Phosphoribosyl)-5-amino-4-(N-succinocarboxamide)-imidazole (R04591, EC 6.3.2.6). Catalysed by phosphoribosylaminoimidazole-succinocarboxamide synthase: ABRZ00_08855.
- 1-(5'-Phosphoribosyl)-5-amino-4-(N-succinocarboxamide)-imidazole <=> 1-(5'-Phosphoribosyl)-5-amino-4-imidazolecarboxamide. 1-(5'-Phosphoribosyl)-5-amino-4-(N-succinocarboxamide)-imidazole <=> Fumarate + 1-(5'-Phosphoribosyl)-5-amino-4-imidazolecarboxamide (R04559, EC 4.3.2.2). Catalysed by adenylosuccinate lyase: purB (ABRZ00_00750).
- 1-(5'-Phosphoribosyl)-5-amino-4-imidazolecarboxamide <=> 1-(5'-Phosphoribosyl)-5-formamido-4-imidazolecarboxamide. 10-Formyltetrahydrofolate + 1-(5'-Phosphoribosyl)-5-amino-4-imidazolecarboxamide <=> Tetrahydrofolate + 1-(5'-Phosphoribosyl)-5-formamido-4-imidazolecarboxamide (R04560, EC 2.1.2.3). Catalysed by phosphoribosylaminoimidazolecarboxamide formyltransferase / IMP cyclohydrolase: purH.
- (2S,3S)-3-Hydroxy-2-methylbutanoyl-CoA <=> 2-Methylacetoacetyl-CoA. (2S,3S)-3-Hydroxy-2-methylbutanoyl-CoA + NAD+ <=> 2-Methylacetoacetyl-CoA + NADH + H+ (R04203, EC 1.1.1.35). Catalysed by 3-hydroxyacyl-CoA dehydrogenase / enoyl-CoA hydratase / 3-hydroxybutyryl-CoA epimerase: ABRZ00_05555.
- (2S,3S)-3-Hydroxy-2-methylbutanoyl-CoA <=> 2-Methylbut-2-enoyl-CoA. (2S,3S)-3-Hydroxy-2-methylbutanoyl-CoA <=> 2-Methylbut-2-enoyl-CoA + H2O (R04204, EC 4.2.1.17). Catalysed by enoyl-CoA hydratase: ABRZ00_06890; 3-hydroxyacyl-CoA dehydrogenase / enoyl-CoA hydratase / 3-hydroxybutyryl-CoA epimerase: ABRZ00_05555.
- 2-Octaprenyl-6-methoxy-1,4-benzoquinone <=> 2-Octaprenyl-3-methyl-6-methoxy-1,4-benzoquinone. 2-Octaprenyl-6-methoxy-1,4-benzoquinone + S-Adenosyl-L-methionine <=> 2-Octaprenyl-3-methyl-6-methoxy-1,4-benzoquinone + S-Adenosyl-L-homocysteine (R04990). Catalysed by demethylmenaquinone methyltransferase / 2-methoxy-6-polyprenyl-1,4-benzoquinol methylase: ubiE.
- 2-Octaprenyl-3-methyl-5-hydroxy-6-methoxy-1,4-benzoquinone <=> Ubiquinone-8. 2-Octaprenyl-3-methyl-5-hydroxy-6-methoxy-1,4-benzoquinone + S-Adenosyl-L-methionine <=> Ubiquinone-8 + S-Adenosyl-L-homocysteine (R05614, EC 2.1.1.64). Catalysed by 2-polyprenyl-6-hydroxyphenyl methylase / 3-demethylubiquinone-9 3-methyltransferase: ubiG.
- Very-long-chain acyl-CoA <=> Very-long-chain alpha-carboxyacyl-CoA. ATP + Very-long-chain acyl-CoA + HCO3- <=> ADP + Orthophosphate + Very-long-chain alpha-carboxyacyl-CoA (R13256, EC 6.4.1.-). Catalysed by acetyl-CoA/propionyl-CoA/long-chain acyl-CoA carboxylase, biotin carboxylase, biotin carboxyl carrier protein: ABRZ00_09400.
- UDP-glucose <=> D-Glucose 1-phosphate. UTP + D-Glucose 1-phosphate <=> Diphosphate + UDP-glucose (R00289, EC 2.7.7.9). Catalysed by UTP--glucose-1-phosphate uridylyltransferase: galU (ABRZ00_04380).
- (S)-3-Methyl-2-oxopentanoic acid + Enzyme N6-(lipoyl)lysine <=> [Dihydrolipoyllysine-residue (2-methylpropanoyl)transferase] S-(2-methylbutanoyl)dihydrolipoyllysine + CO2 (R04225, EC 1.2.4.4). Catalysed by 2-oxoisovalerate dehydrogenase E1 component subunit alpha: ABRZ00_11425; 2-oxoisovalerate dehydrogenase E1 component subunit beta: ABRZ00_11430.
- Prephytoene diphosphate <=> all-trans-Phytoene + Diphosphate (R07270, EC 2.5.1.32). Catalysed by 15-cis-phytoene synthase: hpnD.
- Enzyme N6-(dihydrolipoyl)lysine + NAD+ <=> Enzyme N6-(lipoyl)lysine + NADH + H+ (R07618, EC 1.8.1.4). Catalysed by dihydrolipoyl dehydrogenase: lpdA, ABRZ00_12380.

Other genes on the map
- plsX (ABRZ00_01995): (GenBank) phosphate acyltransferase PlsX [K03621; EC 2.3.1.274]
- ABRZ00_00265: SCP2 sterol-binding domain-containing protein [K24843]

The pathway described above: Biosynthesis of secondary metabolites - Castellaniella ginsengisoli
KEGG pathway cgin01110

Modules complete in this genome
- Valine/isoleucine biosynthesis, pyruvate => valine / 2-oxobutanoate => isoleucine (M00019)
- Cysteine biosynthesis, serine => cysteine (M00021)
- Shikimate pathway, phosphoenolpyruvate + erythrose-4P => chorismate (M00022)
- Tryptophan biosynthesis, chorismate => tryptophan (M00023)
- Phenylalanine biosynthesis, chorismate => phenylpyruvate => phenylalanine (M00024)
- Histidine biosynthesis, PRPP => histidine (M00026)
- Glyoxylate cycle (M00012)
- Ubiquinone biosynthesis, prokaryotes, chorismate (+ polyprenyl-PP) => ubiquinol (M00117)
- Threonine biosynthesis, aspartate => homoserine => threonine (M00018)
- Heme biosynthesis, plants and bacteria, glutamate => heme (M00121)
- Leucine biosynthesis, 2-oxoisovalerate => 2-oxoisocaproate (M00432)
- Siroheme biosynthesis, glutamyl-tRNA => siroheme (M00846)
- dTDP-L-Rha biosynthesis, Glc-1P => dTDP-L-Rha (M00793)
- Ubiquinone biosynthesis, O2-independent, prokaryotes, chorismate (+ polyprenyl-PP) => ubiquinol (M00989)
